NAD/NADP-NADH/NADPH cytosolic interconversion (yeast) in an organism or community that the file does not name
Subsystem of B_wexlerae (DriesClose/Validation-PaRMMoSaHN), a genome-scale metabolic model of an organism or community that the file does not name. It holds 14 reactions and 2 genes.

1. ATP:NAD+ 2'-phosphotransferase, EC 2.7.1.23
   ATP + NAD → H+ + ADP + NADP  (cytosol)
   Genes: KMAKEL_15605

2. ATP:NADH 2'-phosphotransferase, EC 2.7.1.86, 2.7.1.96
   ATP + NADH → H+ + ADP + NADPH  (cytosol)
   Genes: KMAKEL_15605

3. Isocitrate:NADP+ oxidoreductase (decarboxylating), EC 1.1.1.42
   NADP + Isocitrate → CO2 + 2-Oxoglutarate + NADPH  (cytosol)
   Genes: KMAKEL_16150

4. Isocitrate:NADP+ oxidoreductase (decarboxylating), EC 1.1.1.42
   NADP + Isocitrate ⇌ H+ + NADPH + Oxalosuccinate  (cytosol)
   Genes: KMAKEL_16150

5. oxalosuccinate carboxy-lyase (2-oxoglutarate-forming), EC 1.1.1.42
   H+ + Oxalosuccinate → CO2 + 2-Oxoglutarate  (cytosol)
   Genes: KMAKEL_16150

6. Isocitrate:NADP+ oxidoreductase, EC 1.1.1.42
   NADP + D-threo-Isocitric acid ⇌ H+ + NADPH + Oxalosuccinate  (cytosol)
   Genes: KMAKEL_16150

7. Isocitrate:NADP+ oxidoreductase, EC 1.1.1.42
   NADP + D-erythro-Isocitric acid ⇌ H+ + NADPH + Oxalosuccinate  (cytosol)
   Genes: KMAKEL_16150

8. NAD kinase (GTP), EC 2.7.1.23
   NAD + GTP → H+ + NADP + GDP  (cytosol)
   Genes: KMAKEL_15605

9. NAD kinase (dATP), EC 2.7.1.23
   NAD + dATP → H+ + NADP + dADP  (cytosol)
   Genes: KMAKEL_15605

10. NAD kinase (dGTP), EC 2.7.1.23
   NAD + dGTP → H+ + NADP + dGDP  (cytosol)
   Genes: KMAKEL_15605

11. NAD kinase (dCTP), EC 2.7.1.23
   NAD + dCTP → H+ + NADP + dCDP  (cytosol)
   Genes: KMAKEL_15605

12. NAD kinase (dTTP), EC 2.7.1.23
   NAD + TTP → H+ + NADP + dTDP  (cytosol)
   Genes: KMAKEL_15605

13. Isocitrate:NADP+ oxidoreductase (decarboxylating), EC 1.1.1.42
   NADP + D-threo-Isocitric acid → CO2 + 2-Oxoglutarate + NADPH  (cytosol)
   Genes: KMAKEL_16150

14. Isocitrate:NADP+ oxidoreductase (decarboxylating), EC 1.1.1.42
   NADP + D-erythro-Isocitric acid → CO2 + 2-Oxoglutarate + NADPH  (cytosol)
   Genes: KMAKEL_16150